One subsystem of bin3.mdl (vicru93/Community-scale-metabolic-modelling-in-AD), a genome-scale metabolic model of an organism or community that the file does not name: 3 reactions and 2 genes.
The model file names no subsystems; reactions are grouped by the subsystem or pathway that their identifiers have in BiGG, VMH, KEGG or MetaCyc, so a group may be only a fragment of its pathway.

reaction | equation | compartment | EC | gene rule | PMID
H2Ot5 | H2O [extracellular space] <-> H2O [cytosol] | several | - | bin3.fa_assembly.RAST.CDS.1429 and bin3.fa_assembly.RAST.CDS.1429_mRNA | -
pyruvate reversible transport via proton symport | Pyruvate [extracellular space] + H+ [extracellular space] <-> Pyruvate [cytosol] + H+ [cytosol] | several | - | - | -
L-tryptophan transport in via proton symport | L-Tryptophan [extracellular space] + H+ [extracellular space] -> L-Tryptophan [cytosol] + H+ [cytosol] | several | 2.A.3.1.- | - | -

Genes: bin3.fa_assembly.RAST.CDS.1429, bin3.fa_assembly.RAST.CDS.1429_mRNA

Subsystem: Transport, Mitochondrial